# 1-Acyl-sn-glycero-3-phosphoglycerol (N-C16:1) metabolism (SMP0685304)

Organism: Bacteroides clarus
Category: Metabolite Pathway / Metabolic
Propagated by homology from SMP0653504

## Summary
The metabolism of 1-Acyl-sn-glycero-3-phosphoethanolamine compounds represents a tightly coordinated sequence of biosynthetic and degradative processes that connect lipid metabolism with central carbon pathways such as glycolysis. The pathway typically begins with the formation of glycerol 3-phosphate, generated through the NADPH-dependent reduction of dihydroxyacetone phosphate (DHAP) by glycerol-3-phosphate dehydrogenase, linking the lipid pathway to glycolytic intermediates. This glycerol 3-phosphate then serves as a foundational scaffold for phospholipid biosynthesis. In the first acylation step, glycerol-3-phosphate acyltransferase transfers an acyl group from a corresponding acyl-CoA (such as lauroyl-, myristoyl-, or palmitoyl-CoA) to the sn-1 position, producing a lysophosphatidic acid (LysoPA) species. A second acyl chain, typically unsaturated, is added at the sn-2 position by 1-acylglycerol-3-phosphate O-acyltransferase, forming a fully acylated phosphatidic acid (PA). This PA is then activated by CDP-diglyceride synthetase using cytidine triphosphate (CTP) to yield CDP-diacylglycerol (CDP-DG), a key intermediate in the biosynthesis of phospholipids. Through the action of phosphatidylserine synthase, L-serine is incorporated to form phosphatidylserine (PS), which is subsequently decarboxylated by phosphatidylserine decarboxylase to produce phosphatidylethanolamine (PE). This PE can then undergo N-acylation of its ethanolamine headgroup, catalyzed by phospholipase A1, which transfers an additional acyl group (often saturated) from an acyl-CoA to form 1-Acyl-sn-glycero-3-phosphoethanolamine (N-acyl-PE). At this point, the N-acyl-PE molecule may function as a membrane-associated signaling or structural lipid. However, it can also be routed back into central metabolism. Glycerophosphoryl diester phosphodiesterase hydrolyzes the compound to yield 1-acyl-sn-glycerol 3-phosphate, ethanolamine, and a proton. The liberated ethanolamine is further catabolized by ethanolamine ammonia-lyase, which converts it into acetaldehyde and ammonia. Acetaldehyde is then oxidized by acetaldehyde dehydrogenase in the presence of NAD⁺ and Coenzyme A to form acetyl-CoA, a core metabolic intermediate that feeds directly into the TCA cycle or glycolysis via the acetyl-CoA.